Bacterial secretion system - Bacillus anthracis A16R
KEGG pathway banr03070
Organism: Bacillus anthracis A16R (Prokaryotes > Bacteria > Bacilli > Bacillus)
Derived from the reference map by orthology, which does not show that the pathway is active here.
Class: Environmental Information Processing > Membrane transport

Gram-negative bacteria secrete a wide range of proteins whose functions include biogenesis of organelles, such as pilli and flagella, nutrient acquisition, virulence, and efflux of drugs and other toxins. Six distinct secretion systems have been shown to mediate protein export through the inner and outer membranes of Gram-negative bacteria. These pathways are highly conserved throughout the Gram-negative bacterial species. In Gram-positive bacteria, secreted proteins are commonly translocated across the single membrane by the Sec pathway or the two-arginine (Tat) pathway.

Genes
A16R_46970: protein translocase subunit SecDF [K12257]
A16R_01040: preprotein translocase subunit SecE [K03073]
A16R_54130: preprotein translocase subunit SecG [K03075]
A16R_01400: preprotein translocase subunit SecY [K03076]
A16R_28070: preprotein translocase subunit SecY [K03076]
A16R_47020: preprotein translocase subunit YajC [K03210]
A16R_58250: OxaA precursor [K03217]
A16R_53410: hypothetical protein [K03217]
A16R_09730: accessory Sec system translocase SecA2 [K03070; EC 7.4.2.8]
A16R_54980: preprotein translocase subunit SecA [K03070; EC 7.4.2.8]
A16R_40380: signal recognition particle-docking protein FtsY [K03110]
A16R_40360: signal recognition particle protein [K03106; EC 3.6.5.4]
tatA (A16R_23060): Sec-independent protein translocase TatA [K03116]
A16R_23070: twin arginine-targeting protein translocase TatC [K03118]
